2702.327 (emmamglass/bacterialvaginosis_interactions): Nicotinate and nicotinamide metabolism
Organism: Gardnerella vaginalis
12 reactions and 14 genes.
The model file names no subsystems; reactions are grouped by the subsystem or pathway that their identifiers have in BiGG, VMH, KEGG or MetaCyc, so a group may be only a fragment of its pathway.
Gene identifiers with a prefix, such as gvg:HMPREF0421_20594, appear to be sequence matches in KEGG and can belong to other species.

- ATP + NAD ⇌ NADP + ADP + H+ in the cytosol. Rxnbwi-19.X (EC 2.7.1.23), encoded by gvg:HMPREF0421_20594.
- H2O + NAD → AMP + 2 H+ + Nicotinamide ribonucleotide in the cytosol. NAD diphosphatase (EC 3.6.1.22, 3.6.1.9), encoded by poc:NCTC13071_01717.
- Nicotinamide ribonucleotide + ATP ⇌ NAD + PPi in the cytosol. Atp:Nicotinamide-Nucleotide Adenylyltransferase, Nucleus (EC 2.7.7.1, 2.7.7.18), encoded by mul:MUL_3692 or gvh:HMPREF9231_0707.
- H2O + Nicotinamide ribonucleotide ⇌ NH3 + Nicotinate ribonucleotide in the cytosol. Nicotinamide-D-ribonucleotide amidohydrolase (EC 3.5.1.42), encoded by gvg:HMPREF0421_20869.
- ATP + Nicotinate ribonucleotide → Deamido-NAD + PPi in the cytosol. Atp:Nicotinamide-Nucleotide Adenylyltransferase, Nucleus (EC 2.7.7.1, 2.7.7.18), encoded by mul:MUL_3692 or gvh:HMPREF9231_0707.
- H2O + ATP + L-Glutamine + Deamido-NAD → NAD + PPi + AMP + L-Glutamate + 2 H+ in the cytosol. Nad(+) Synthase (Glutamine-Hydrolysing) (EC 6.3.5.1), encoded by gvg:HMPREF0421_20632.
- H2O + Deamido-NAD ⇌ AMP + 2 H+ + Nicotinate ribonucleotide in the cytosol. Deamino-NAD+ nucleotidohydrolase (EC 3.6.1.22, 3.6.1.9), encoded by poc:NCTC13071_01717.
- PPi + Nicotinate ribonucleotide ⇌ PRPP + Niacin in the cytosol. Nicotinate Phosphoribosyltransferase (EC 2.4.2.11), encoded by gvh:HMPREF9231_0401 or aaxa:NCTC10138_01451.
- H2O + Nicotinamide ⇌ NH3 + Niacin in the cytosol. Nicotinamidase (EC 3.5.1.19, 3.5.1.4), encoded by tep:TepRe1_1603.
- H2O + Nicotinate ribonucleotide → Nicotinate D-ribonucleoside + Phosphate in the cytosol. Nicotinate D-ribonucleotide phosphohydrolase (EC 3.1.3.5), encoded by bih:BIP78_1623.
- H2O + Nicotinamide ribonucleotide ⇌ Phosphate + N-Ribosylnicotinamide in the cytosol. Nicotinamide ribonucleotide phosphohydrolase (EC 3.1.3.5), encoded by bih:BIP78_1623.
- N-Ribosylnicotinamide + H2O → Nicotinamide + beta-D-Ribofuranose + H+ in the cytosol. N-ribosylnicotinamide ribohydrolase (EC 3.2.2.-, 3.2.2.1), encoded by gvg:HMPREF0421_21146 or gvh:HMPREF9231_1032 or gvh:HMPREF9231_0670 or tta:Theth_1215.

Genes: mul:MUL_3692, gvh:HMPREF9231_0707, gvg:HMPREF0421_21146, gvh:HMPREF9231_1032, gvh:HMPREF9231_0670, tta:Theth_1215, gvg:HMPREF0421_20632, tep:TepRe1_1603, gvh:HMPREF9231_0401, aaxa:NCTC10138_01451, gvg:HMPREF0421_20869, bih:BIP78_1623, gvg:HMPREF0421_20594, poc:NCTC13071_01717